Pentose phosphate pathway in an organism or community that the file does not name
Subsystem of acAcidi (celawson87/reverseEcology), a genome-scale metabolic model of an organism or community that the file does not name. It holds 7 reactions and 9 genes.
The model file names no subsystems; reactions are grouped by the subsystem or pathway that their identifiers have in BiGG, VMH, KEGG or MetaCyc, so a group may be only a fragment of its pathway.

- Glyceraldehyde3-phosphate + Sedoheptulose7-phosphate ⇌ ribose-5-phosphate + D-Xylulose5-phosphate in the cytosol. Sedoheptulose-7-phosphate:D-glyceraldehyde-3-phosphate (EC 2.2.1.1), encoded by acAcidi_CDS_5282 or acAcidi_CDS_5626.
- ATP + D-Ribose ⇌ ADP + ribose-5-phosphate in the cytosol. ATP:D-ribose 5-phosphotransferase (EC 2.7.1.15), encoded by acAcidi_CDS_4296 or acAcidi_CDS_2830.
- ATP + ribose-5-phosphate ⇌ AMP + PRPP in the cytosol. ATP:D-ribose-5-phosphate pyrophosphotransferase (EC 2.7.6.1), encoded by acAcidi_CDS_3016.
- ribose-5-phosphate ⇌ D-Ribulose5-phosphate in the cytosol. D-Ribose-5-phosphate ketol-isomerase (EC 5.3.1.6), encoded by acAcidi_CDS_4094.
- D-Ribulose5-phosphate ⇌ D-Xylulose5-phosphate in the cytosol. D-Ribulose-5-phosphate 3-epimerase (EC 5.1.3.1), encoded by acAcidi_CDS_2211.
- Glyceraldehyde3-phosphate + Sedoheptulose7-phosphate ⇌ D-fructose-6-phosphate + D-Erythrose4-phosphate in the cytosol. Sedoheptulose-7-phosphate:D-glyceraldehyde-3-phosphate (EC 2.2.1.2), encoded by acAcidi_CDS_5283 or acAcidi_CDS_5625.
- ADP + deoxyribose-5-phosphate ⇌ ATP + Thyminose in the cytosol. Deoxyribokinase (EC 2.7.1.15), encoded by acAcidi_CDS_4296 or acAcidi_CDS_2830.